Pentose phosphate pathway in Shewanella oneidensis MR-1
Subsystem of Pinchuck2010 - Genome-scale metabolic network of Shewanella oneidensis (iSO783) (Unsaif/metabolic_modelling_advancements), a genome-scale metabolic model of Shewanella oneidensis MR-1. It holds 6 reactions and 5 genes.
The model file names no subsystems; reactions are grouped by the subsystem or pathway that their identifiers have in BiGG, VMH, KEGG or MetaCyc, so a group may be only a fragment of its pathway.

- 2ddg6p -> g3p + pyr in the cytosol. 2-dehydro-3-deoxy-phosphogluconate aldolase (EC 4.1.2.14, 4.1.2.55), encoded by SO2486.
- r5p + xu5p-D <-> g3p + s7p in the cytosol. Transketolase (EC 2.2.1.1), encoded by SO0930.
- e4p + xu5p-D <-> f6p + g3p in the cytosol. Transketolase (EC 2.2.1.1), encoded by SO0930.
- 6pgl + h2o -> 6pgc + h in the cytosol. 6-phosphogluconolactonase (EC 3.1.1.31), encoded by SO2488.
- r5p <-> ru5p-D in the cytosol. Ribose-5-phosphate isomerase (EC 5.3.1.6), encoded by SO1150.
- ru5p-D <-> xu5p-D in the cytosol. Ribulose 5-phosphate 3-epimerase (EC 5.1.3.1), encoded by SO0292.

Genes: SO2486, SO2488, SO0292, SO1150, SO0930